Path2Models BMID000000140819: Carbon fixation in photosynthetic organisms
Organism: Rhodopseudomonas palustris (strain TIE-1)
24 reactions and 51 genes.
The model assigns no subsystems; reactions are grouped by the KEGG pathway of their KEGG reaction, so a group may be only a fragment of its pathway. Arrows are two-way because the pipeline did not curate directions.

1. D-fructose-1,6-bisphosphate D-glyceraldehyde-3-phosphate-lyase (glycerone-phosphate-forming) (MNXR2184_i), EC 4.1.2.13
   D-fructofuranose 1,6-bisphosphate(4-) ⇌ D-glyceraldehyde 3-phosphate + glycerone phosphate  (intracellular)
   Genes: Rpal_1010 or Rpal_5123 or MetaCyc_GHPC_1023_MONOMER or MetaCyc_GHPC_5176_MONOMER
   KEGG R01068, R01070

2. D-glyceraldehyde-3-phosphate:NAD+ oxidoreductase (phosphorylating) (MNXR2549_i), EC 1.2.1.12, 1.2.1.13, 1.2.1.59
   H(+) + NADH(2-) + 3-phosphonato-D-glyceroyl phosphate(4-) ⇌ D-glyceraldehyde 3-phosphate + NAD(+) + phosphate  (intracellular)
   Genes: Rpal_1014 or MetaCyc_GHPC_1027_MONOMER
   KEGG R01061

3. D-glyceraldehyde-3-phosphate aldose-ketose-isomerase (MNXR5115_i), EC 5.3.1.1
   glycerone phosphate ⇌ D-glyceraldehyde 3-phosphate  (intracellular)
   Genes: Rpal_3233 or MetaCyc_GHPC_3262_MONOMER
   KEGG R01015

4. Sedoheptulose-7-phosphate:D-glyceraldehyde-3-phosphate glycolaldehyde transferase (MNXR56324_i), EC 2.2.1.1
   sedoheptulose 7-phosphate(2-) + D-glyceraldehyde 3-phosphate ⇌ D-xylulose 5-phosphate(2-) + D-ribose 5-phosphate  (intracellular)
   Genes: Rpal_1015 or Rpal_5124 or MetaCyc_GHPC_1028_MONOMER or MetaCyc_GHPC_4488_MONOMER or MetaCyc_GHPC_5177_MONOMER
   KEGG R01641

5. D-ribose-5-phosphate aldose-ketose-isomerase (MNXR55894_i), EC 5.3.1.20, 5.3.1.6
   D-ribulose 5-phosphate(2-) ⇌ D-ribose 5-phosphate  (intracellular)
   Genes: Rpal_2194 or MetaCyc_GHPC_2212_MONOMER
   KEGG R01056

6. D-Ribulose-5-phosphate 3-epimerase (MNXR4653_i), EC 5.1.3.1
   D-xylulose 5-phosphate(2-) ⇌ D-ribulose 5-phosphate(2-)  (intracellular)
   Genes: Rpal_4340 or MetaCyc_GHPC_338_MONOMER or MetaCyc_GHPC_4383_MONOMER
   KEGG R01529

7. ATP:D-ribulose-5-phosphate 1-phosphotransferase (MNXR8268_i), EC 2.7.1.19
   H(+) + D-ribulose 1,5-bisphosphate(4-) + ADP ⇌ D-ribulose 5-phosphate(2-) + ATP  (intracellular)
   Genes: Rpal_5125 or MetaCyc_GHPC_5178_MONOMER
   KEGG R01523

8. D-Fructose 6-phosphate:D-glyceraldehyde-3-phosphate glycolaldehyde transferase (MNXR35646_i), EC 2.2.1.1
   D-xylulose 5-phosphate(2-) + D-erythrose 4-phosphate(2-) ⇌ D-glyceraldehyde 3-phosphate + beta-D-fructofuranose 6-phosphate(2-)  (intracellular)
   Genes: Rpal_1015 or Rpal_5124 or MetaCyc_GHPC_1028_MONOMER or MetaCyc_GHPC_4488_MONOMER or MetaCyc_GHPC_5177_MONOMER
   KEGG R01067, R01830

9. D-Xylulose 5-phosphate D-glyceraldehyde-3-phosphate-lyase (adding phosphate; acetyl-phosphate-forming) (MNXR5894_i), EC 4.1.2.22, 4.1.2.9
   H2O + acetyl phosphate(2-) + D-glyceraldehyde 3-phosphate ⇌ D-xylulose 5-phosphate(2-) + phosphate  (intracellular)
   Genes: Rpal_1869 or MetaCyc_GHPC_1886_MONOMER
   KEGG R01621

10. D-glyceraldehyde-3-phosphate:NADP+ oxidoreductase (phosphorylating) (MNXR2550_i), EC 1.2.1.13, 1.2.1.59
   H(+) + 3-phosphonato-D-glyceroyl phosphate(4-) + NADPH ⇌ NADP(+) + D-glyceraldehyde 3-phosphate + phosphate  (intracellular)
   Genes: Rpal_1014 or MetaCyc_GHPC_1027_MONOMER
   KEGG R01063

11. (S)-Malate:NADP+ oxidoreductase(oxaloacetate-decarboxylating) (MNXR3471_i), EC 1.1.1.38, 1.1.1.39, 1.1.1.40, 4.1.1.3
   CO(2) + pyruvate + NADPH ⇌ NADP(+) + (S)-malate  (intracellular)
   Genes: Rpal_3452 or MetaCyc_GHPC_190_MONOMER or MetaCyc_GHPC_4320_MONOMER or MetaCyc_GHPC_3485_MONOMER
   KEGG R00216

12. (S)-malate:NAD+ oxidoreductase (MNXR3464_i), EC 1.1.1.299, 1.1.1.37, 1.1.1.38
   H(+) + NADH(2-) + oxaloacetate ⇌ NAD(+) + (S)-malate  (intracellular)
   Genes: Rpal_0187 or MetaCyc_GHPC_2515_MONOMER
   KEGG R00342

13. (S)-malate:NAD+ oxidoreductase (decarboxylating) (MNXR3470_i), EC 1.1.1.38, 1.1.1.39, 1.1.1.40, 4.1.1.3
   NAD(+) + (S)-malate ⇌ NADH(2-) + CO(2) + pyruvate  (intracellular)
   Genes: Rpal_3452 or MetaCyc_GHPC_190_MONOMER or MetaCyc_GHPC_4320_MONOMER
   KEGG R00214

14. ATP:oxaloacetate carboxy-lyase (transphosphorylating;phosphoenolpyruvate-forming) (MNXR4383_i), EC 4.1.1.49
   CO(2) + ADP + phosphoenolpyruvate ⇌ ATP + oxaloacetate  (intracellular)
   Genes: Rpal_0363 or Rpal_1972 or MetaCyc_GHPC_367_MONOMER
   KEGG R00341

15. L-Aspartate:2-oxoglutarate aminotransferase (MNXR32641_i), EC 2.6.1.1
   oxaloacetate + L-glutamate ⇌ 2-oxoglutarate + L-aspartate(1-)  (intracellular)
   Genes: Rpal_4809 or MetaCyc_GHPC_4854_MONOMER
   KEGG R00355

16. L-Alanine:2-oxoglutarate aminotransferase (MNXR32635_i), EC 2.6.1.2
   pyruvate + L-glutamate ⇌ 2-oxoglutarate + L-alanine zwitterion  (intracellular)
   Genes: Rpal_0857 or Rpal_4809
   KEGG R00258

17. phosphate:oxaloacetate carboxy-lyase (adding phosphate;phosphoenolpyruvate-forming) (MNXR4381_i), EC 4.1.1.31
   H(+) + oxaloacetate + phosphate ⇌ CO(2) + H2O + phosphoenolpyruvate  (intracellular)
   Genes: Rpal_1972 or Rpal_0363
   KEGG R00345

18. 3-phospho-D-glycerate carboxy-lyase (dimerizing; D-ribulose-1,5-bisphosphate-forming) (MNXR4589_i), EC 4.1.1.39
   2 H(+) + 2 3-phospho-D-glycerate ⇌ D-ribulose 1,5-bisphosphate(4-) + CO(2) + H2O  (intracellular)
   Genes: Rpal_0263 or Rpal_1747 or Rpal_1748 or Rpal_2462 or Rpal_5122 or MetaCyc_GHPC_1762_MONOMER or MetaCyc_GHPC_1763_MONOMER or MetaCyc_GHPC_5175_MONOMER
   KEGG R00024

19. ATP:pyruvate,phosphate phosphotransferase (MNXR4389_i), EC 2.7.9.1
   pyruvate + ATP + phosphate ⇌ H(+) + diphosphate(3-) + AMP + phosphoenolpyruvate  (intracellular)
   Genes: Rpal_1243 or MetaCyc_GHPC_1257_MONOMER
   KEGG R00206

20. (S)-malate:NADP+ oxidoreductase (MNXR3468_i), EC 1.1.1.299, 1.1.1.82
   H(+) + oxaloacetate + NADPH ⇌ NADP(+) + (S)-malate  (intracellular)
   Genes: Rpal_0187 or MetaCyc_GHPC_190_MONOMER or MetaCyc_GHPC_4320_MONOMER
   KEGG R00343

21. D-Fructose-1,6-bisphosphate 1-phosphohydrolase (MNXR39683_i), EC 3.1.3.11
   H2O + D-fructofuranose 1,6-bisphosphate(4-) ⇌ beta-D-fructofuranose 6-phosphate(2-) + phosphate  (intracellular)
   Genes: Rpal_2784 or Rpal_5126 or Rpal_0383 or MetaCyc_GHPC_2807_MONOMER or MetaCyc_GHPC_5179_MONOMER
   KEGG R00762, R04780

22. Sedoheptulose 1,7-bisphosphate D-glyceraldehyde-3-phosphate-lyase (MNXR2186_i), EC 4.1.2.-, 4.1.2.13
   D-erythrose 4-phosphate(2-) + glycerone phosphate ⇌ sedoheptulose 1,7-bisphosphate(4-)  (intracellular)
   Genes: Rpal_1010 or Rpal_5123 or MetaCyc_GHPC_5176_MONOMER
   KEGG R01829

23. Sedoheptulose 1,7-bisphosphate 1-phosphohydrolase (MNXR6398_i), EC 3.1.3.11, 3.1.3.37
   sedoheptulose 7-phosphate(2-) + phosphate ⇌ sedoheptulose 1,7-bisphosphate(4-) + H2O  (intracellular)
   Genes: MetaCyc_GHPC_2807_MONOMER
   KEGG R01845

24. ATP:3-phospho-D-glycerate 1-phosphotransferase (MNXR4189_i), EC 2.7.2.3
   3-phosphonato-D-glyceroyl phosphate(4-) + ADP ⇌ 3-phospho-D-glycerate + ATP  (intracellular)
   Genes: Rpal_1013 or MetaCyc_GHPC_1026_MONOMER
   KEGG R01512